AGORA2 Streptococcus sanguinis SK1087: Fructose and mannose metabolism
Organism: Streptococcus sanguinis SK1087
13 reactions and 20 genes.

1. ATP:erythritol 4-phosphotransferase (ETLPT)
   ATP + Erythritol <-> ADP + D-Erythritol 4-phosphate  (cytosol)
   Genes: WP_002918403.1 or HMPREF9397_RS11010

2. Fructose-2, 6-Bisphosphate 2-Phosphatase (FBP26), EC 3.1.3.46
   beta-D-fructofuranose 2,6-bisphosphate(4-) + H2O -> D-Fructose 6-phosphate + phosphate  (cytosol)
   Genes: HMPREF9397_RS08250

3. Mannose-6-Phosphate Isomerase (MAN6PI), EC 5.3.1.8
   D-Mannose 6-phosphate <-> D-Fructose 6-phosphate  (cytosol)
   Genes: WP_002896007.1 or HMPREF9397_RS06200

4. sorbitol-6-phosphate dehydrogenase (SBTPD), EC 1.1.1.140
   NAD+ + D-Sorbitol 6-phosphate <-> D-Fructose 6-phosphate + H+ + NADH  (cytosol)
   Genes: (HMPREF9397_RS00860 or WP_002902100.1) or (HMPREF9397_RS00860 or WP_002902100.1)

5. Fucokinase (FK), EC 2.7.1.52
   ATP + L-fucose -> ADP + L-Fucose 1-phosphate + H+  (cytosol)
   Genes: HMPREF9397_RS07600 or WP_002919078.1

6. Hexokinase (D-Mannose:ATP) (HEX4), EC 2.7.1.1, 2.7.1.7
   ATP + D-Mannose -> ADP + H+ + D-Mannose 6-phosphate  (cytosol)

7. Alpha-galactosidase (EC 3.2.1.22) (MANA4)
   H2O + mannotriose (beta-1,4) <-> D-Galactose + Melibiose  (cytosol)
   Genes: WP_002919647.1 or HMPREF9397_RS04555

8. salicylaldehyde:NAD+ oxidoreductase (SCALDOR)
   H2O + NAD+ + Salicylaldehyde <-> 2 H+ + NADH + Salicylic acid, o-Hydroxybenzoic acid  (cytosol)
   Genes: WP_032910421.1 or HMPREF9397_RS08040

9. xylose isomerase (XYLI2), EC 5.3.1.5
   D-glucose <-> D-Fructose  (cytosol)
   Genes: WP_002917809.1 or HMPREF9397_RS00855

10. Hexokinase (D-Fructose:ATP) (HEX7), EC 2.7.1.1, 2.7.1.4
   ATP + D-Fructose -> ADP + D-Fructose 6-phosphate + H+  (cytosol)

11. Ketohexokinase (KHK), EC 2.7.1.3
   ATP + D-Fructose -> ADP + D-Fructose 1-phosphate + H+  (cytosol)
   Genes: HMPREF9397_RS07370

12. D-Fructose 1-Phosphate D-Glyceraldehyde-3-Phosphate-Lyase (FBA2), EC 4.1.2.13
   D-Fructose 1-phosphate <-> Dihydroxyacetone phosphate + D-Glyceraldehyde  (cytosol)
   Genes: HMPREF9397_RS01790

13. Triokinase (TRIOK), EC 2.7.1.28
   ATP + D-Glyceraldehyde -> ADP + Glyceraldehyde 3-phosphate + H+  (cytosol)
   Genes: HMPREF9397_RS06735 or HMPREF9397_RS11000 or WP_002919268.1

Genes: WP_002918403.1, HMPREF9397_RS11010, HMPREF9397_RS01790, HMPREF9397_RS08250, HMPREF9397_RS07600, WP_002919078.1, HMPREF9397_RS07370, WP_002896007.1, HMPREF9397_RS06200, WP_002919647.1, HMPREF9397_RS04555, HMPREF9397_RS00860, WP_002902100.1, WP_032910421.1, HMPREF9397_RS08040, HMPREF9397_RS06735, HMPREF9397_RS11000, WP_002919268.1, WP_002917809.1, HMPREF9397_RS00855